One subsystem of workspaceWorkingMsiModel25Aug (franciscozorrilla/Chalmers-iGEM2018), a genome-scale metabolic model of an organism or community that the file does not name: 21 reactions and 24 genes.

reaction | equation | compartment | EC | gene rule | PMID
Steroid 17Alpha-Monooxygenase | H+ + NADPH + O2 + pregnenolone -> 17alpha-hydroxypregnenolone + H2O + NADP+ | system | 1.14.99.9 | CYP17A1 | -
17Alpha-Hydroxypregnenolone Acetaldehyde-Lyase | 17alpha-hydroxypregnenolone + 2 H+ + 2 NADPH + O2 -> acetaldehyde + dehydroepiandrosterone + 2 H2O + 2 NADP+ | system | 4.1.2.30 | CYP17A1 | -
HMR_1960 | 17alpha-hydroxypregnenolone + H+ + NADPH + O2 <-> acetate + dehydroepiandrosterone + H2O + NADP+ | system | 1.14.99.- | CYP17A1 or BCO2 | -
3Beta-Hydroxy-Delta5-Steroid Dehydrogenase | dehydroepiandrosterone + NAD+ -> 5-androstene-3,17-dione + H+ + NADH | system | 1.1.1.145 | HSD3B1 or HSD3B2 | -
Steroid Delta-Isomerase | 5-androstene-3,17-dione + H+ + NAD+ -> 4-androstene-3,17-dione + NADH | system | 5.3.3.1 | HSD3B1 or HSD3B2 | -
HMR_1973 | 4-androstene-3,17-dione + H+ + NADPH -> NADP+ + testosterone | system | 1.1.1.62, 1.1.1.64 | HSD17B6 or HSD17B2 or ENSG00000099251 or HSD17B1 or HSD17B8 or HSD17B3 or HSD17B7 or HSD17B12 or AKR1C3 or HSD17B11 or HSD17B8 or HSD17B8 or HSD17B8 or HSD17B8 or HSD17B8 | -
3-Oxo-5Alpha-Steroid 4-Dehydrogenase (NADP+) | H+ + NADPH + testosterone -> 5-alpha-dihydrotestosterone + NADP+ | system | 1.3.1.22 | ENSG00000049319 or SRD5A3 or SRD5A1 | -
HMR_1978 | 5-alpha-dihydrotestosterone + H+ + NADPH <-> 5alpha-androstane-3alpha,17beta-diol + NADP+ | system | 1.1.1.50 | AKR1C4 | -
HMR_2022 | 5-alpha-dihydrotestosterone + NADH <-> androstenediol + H+ + NAD+ | system | 1.1.1.145 | HSD3B1 or HSD3B2 | -
HMR_2025 | 5-alpha-dihydrotestosterone + sulfate <-> 5alpha-dihydrotestosterone-sulfate + H2O | system | 3.1.6.2 | STS | -
Delta4-3-Oxosteroid 5Beta-Reductase | 4-androstene-3,17-dione + H+ + NADPH <-> 5alpha-androstane-3,17-dione + NADP+ | system | 1.3.1.22, 1.3.1.3, 1.3.99.6 | ENSG00000049319 or SRD5A3 or SRD5A1 or AKR1D1 | -
3 (Or 17)Alpha-Hydroxysteroid Dehydrogenase | 5alpha-androstane-3,17-dione + H+ + NADH -> androsterone + NAD+ | system | 1.1.1.209, 1.1.1.213, 1.1.1.50 | AKR1C2 or AKR1C1 or AKR1C3 or AKR1C4 | -
HMR_2020 | androsterone sulfate + H2O <-> androsterone + sulfate | system | 3.1.6.2 | STS | -
3 (Or 17)Alpha-Hydroxysteroid Dehydrogenase | 5alpha-androstane-3,17-dione + H+ + NADPH -> androsterone + NADP+ | system | 1.1.1.209, 1.1.1.213, 1.1.1.50 | AKR1C2 or AKR1C1 or AKR1C3 or AKR1C4 | -
HMR_1969 | dehydroepiandrosterone + PAPS -> dehydroepiandrosterone sulfate + PAP | system | 2.8.2.4 | SULT1E1 | -
HMR_1959 | 17alpha-hydroxypregnenolone + H+ + NADPH + O2 -> acetate + dehydroepiandrosterone + H2O + NADP+ | system | 1.14.99.- | CYP17A1 or BCO2 | -
Alcohol Sulfotransferase | 17alpha-hydroxypregnenolone + PAPS -> 17alpha-hydroxypregnenolone sulfate + PAP | system | 2.8.2.2 | SULT2B1 | -
HMR_1963 | 17alpha-hydroxypregnenolone sulfate + H2O -> 17alpha-hydroxypregnenolone + sulfate | system | 3.1.6.2 | STS | -
3Beta-Hydroxy-Delta5-Steroid Dehydrogenase | 17alpha-hydroxypregnenolone + NAD+ -> H+ + NADH + pregn-5-ene-3,20-dione-17-ol | system | 1.1.1.145 | HSD3B1 or HSD3B2 | -
Steroid Delta-Isomerase | pregn-5-ene-3,20-dione-17-ol -> 17alpha-hydroxyprogesterone | system | 5.3.3.1 | HSD3B1 or HSD3B2 | -
HMR_1952 | PAPS + pregnenolone -> PAP + pregnenolone sulfate | system | 2.8.2.2 | SULT2B1 | -

Genes: CYP17A1, SULT2B1, BCO2, STS, HSD3B1, HSD3B2, SULT1E1, HSD17B6, HSD17B2, ENSG00000099251, HSD17B1, HSD17B8, HSD17B3, HSD17B7, HSD17B12, AKR1C3, HSD17B11, ENSG00000049319, SRD5A3, SRD5A1, AKR1C4, AKR1D1, AKR1C2, AKR1C1

Subsystem: Androgen metabolism